Exchange and demand reactions in Lacticaseibacillus rhamnosus
Subsystem of 47715.587 (emmamglass/ProbioticsAndWomensHealth), a genome-scale metabolic model of Lacticaseibacillus rhamnosus. It holds 50 reactions.

Boundary reactions, cytosol, leaves the system: Biomass.

Boundary reactions, extracellular, both ways: PAN; Ca2+; Thyminose; Deoxyuridine; BIOT; L-Leucine; L-Valine; L-Proline; L-Histidine; K+; Nitrite; Mn2+; Pyridoxol; Thiamin; L-Tryptophan; L-Tyrosine; Citrulline; Sulfate; Co2+; D-Glutamate; L-Methionine; Mg; Fe2+; Cl-; L-Glutamate; Deoxyinosine; Folate; Nitrate; Na+; Phosphate; Riboflavin; L-Phenylalanine; Nicotinamide; Trithionate; H2O; H+; Menaquinol 8; L-Alanine; L-Arginine; L-Asparagine; L-Aspartate; L-Cysteine; L-Glutamine; Glycine; L-Isoleucine; L-Lysine; L-Serine; L-Threonine; D-Glucose.